One subsystem of HOT1A3_2OrMore_gapfill_model_SEED_model (wosnat/HOT1A3-model), a genome-scale metabolic model of an organism or community that the file does not name: 13 reactions and 17 genes.
The model file names no subsystems; reactions are grouped by the subsystem or pathway that their identifiers have in BiGG, VMH, KEGG or MetaCyc, so a group may be only a fragment of its pathway.

1. Acetyl-CoA:acetyl-CoA C-acetyltransferase, EC 2.3.1.9
   2 Acetyl-CoA → CoA + Acetoacetyl-CoA  (cytosol_0)
   Genes: ACZ81_RS08655 or ACZ81_RS02645 or ACZ81_RS08280 or ACZ81_RS06155

2. (S)-3-Hydroxybutanoyl-CoA:NAD+ oxidoreductase, EC 1.1.1.211, 1.1.1.35
   NAD + (S)-3-Hydroxybutyryl-CoA ⇌ NADH + H+ + Acetoacetyl-CoA  (cytosol_0)
   Genes: ACZ81_RS06160 or ACZ81_RS08650 or ACZ81_RS02650

3. (S)-3-Hydroxybutanoyl-CoA hydro-lyase, EC 4.2.1.-, 4.2.1.17, 4.2.1.55
   (S)-3-Hydroxybutyryl-CoA → H2O + Crotonyl-CoA  (cytosol_0)
   Genes: ACZ81_RS06160 or ACZ81_RS12490 or ACZ81_RS02650 or ACZ81_RS14040

4. Butanoyl-CoA:oxygen 2-oxidoreductase, EC 1.3.3.6, 1.3.8.1, 1.3.99.-
   Crotonyl-CoA + FADH2 → FAD + H+ + Butyryl-CoA  (cytosol_0)
   Genes: ACZ81_RS00445 or ACZ81_RS11295 or ACZ81_RS13940 or ACZ81_RS10835

5. Octanoyl-CoA:oxygen 2-oxidoreductase, EC 1.3.3.6, 1.3.99.-, 1.3.99.13
   FAD + H+ + Octanoyl-CoA ⇌ FADH2 + (2E)-Octenoyl-CoA  (cytosol_0)
   Genes: ACZ81_RS13940 or ACZ81_RS10835 or ACZ81_RS11295 or ACZ81_RS00445

6. Lauroyl-CoA:(acceptor) 2,3-oxidoreductase, EC 1.3.3.6, 1.3.99.-, 1.3.99.13
   FAD + H+ + Lauroyl-CoA ⇌ FADH2 + (2E)-Dodecenoyl-CoA  (cytosol_0)
   Genes: ACZ81_RS11295 or ACZ81_RS00445 or ACZ81_RS13940 or ACZ81_RS10835

7. Decanoyl-CoA:(acceptor) 2,3-oxidoreductase, EC 1.3.3.6, 1.3.99.-, 1.3.99.13
   FAD + H+ + Decanoyl-CoA ⇌ FADH2 + (2E)-Decenoyl-CoA  (cytosol_0)
   Genes: ACZ81_RS00445 or ACZ81_RS11295 or ACZ81_RS13940 or ACZ81_RS10835

8. primary_alcohol:NAD+ oxidoreductase, EC 1.1.1.1, 1.1.1.71
   NAD + 1-Alcohol ⇌ NADH + H+ + RCHO  (cytosol_0)
   Genes: ACZ81_RS15075 or ACZ81_RS02770 or ACZ81_RS15785

9. cis,cis-3,6-Dodecadienoyl-CoA delta3-cis-delta2-trans-isomerase, EC 5.3.3.8
   cis,cis-3,6-Dodecadienoyl-CoA ⇌ trans,cis-Lauro-2,6-dienoyl-CoA  (cytosol_0)
   Genes: ACZ81_RS02650 or ACZ81_RS06280

10. Tetradecanoyl-CoA:(acceptor) 2,3-oxidoreductase, EC 1.3.3.6, 1.3.99.-, 1.3.99.13
   FAD + H+ + Myristoyl-CoA ⇌ FADH2 + (2E)-Tetradecenoyl-CoA  (cytosol_0)
   Genes: ACZ81_RS10835 or ACZ81_RS13940 or ACZ81_RS00445 or ACZ81_RS11295

11. (S)-3-Hydroxybutanoyl-CoA 3-epimerase, EC 5.1.2.3
   (S)-3-Hydroxybutyryl-CoA ⇌ (R)-3-Hydroxybutanoyl-CoA  (cytosol_0)
   Genes: ACZ81_RS02650 or ACZ81_RS06160

12. Palmitoyl-CoA:oxygen 2-oxidoreductase, EC 1.3.3.6, 1.3.8.9, 1.3.99.-
   FAD + H+ + Palmitoyl-CoA ⇌ FADH2 + (2E)-Hexadecenoyl-CoA  (cytosol_0)
   Genes: ACZ81_RS00445 or ACZ81_RS11295 or ACZ81_RS13940 or ACZ81_RS10835

13. Hexanoyl-CoA:(acceptor) 2,3-oxidoreductase, EC 1.3.3.6, 1.3.8.1, 1.3.99.-
   FAD + H+ + Hexanoyl-CoA ⇌ FADH2 + (2E)-Hexenoyl-CoA  (cytosol_0)
   Genes: ACZ81_RS00445 or ACZ81_RS11295 or ACZ81_RS10835 or ACZ81_RS13940

Genes: ACZ81_RS08655, ACZ81_RS02645, ACZ81_RS08280, ACZ81_RS06155, ACZ81_RS06160, ACZ81_RS12490, ACZ81_RS02650, ACZ81_RS14040, ACZ81_RS13940, ACZ81_RS10835, ACZ81_RS11295, ACZ81_RS00445, ACZ81_RS08650, ACZ81_RS15075, ACZ81_RS02770, ACZ81_RS15785, ACZ81_RS06280

Subsystem: Fatty Acid Degradation